One subsystem of SRR9220556.asm1 (Gibbons-Lab/2021_microbiome_course_data), a genome-scale metabolic model of an organism or community that the file does not name: 96 reactions and 4 genes.
The model file names no subsystems; reactions are grouped by the subsystem or pathway that their identifiers have in BiGG, VMH, KEGG or MetaCyc, so a group may be only a fragment of its pathway.

1. 3 Hydroxyacyl ACPCoA Transacylase
   (R)-3-Hydroxyoctanoyl-[acyl-carrier protein] + CoA <-> Acyl carrier protein + (R)-Hydroxyoctanoyl-CoA  (cytosol)

2. 3 hydroxyacyl Coa dehydratase   3R  3 hydroxyoctanoyl CoA
   (R)-Hydroxyoctanoyl-CoA <-> H2O + Trans-Oct-2-enoyl-CoA  (cytosol)
   Genes: k141_6_1

3. R hydroxy acyl CoA thioesterase  C80
   (R)-Hydroxyoctanoyl-CoA + H2O -> 3 hydroxyoctanoic acid + CoA + H+  (cytosol)
   Genes: k141_146_47

4. R 3 Hydroxyacid Acyl CoA Synthetase  C80
   3 hydroxyoctanoic acid + ATP + CoA -> (R)-Hydroxyoctanoyl-CoA + AMP + Diphosphate  (cytosol)
   Genes: k141_178_96

5. 3R  3 Hydroxyacyl CoANADP oxidoreductase, EC 1.1.1.36
   3-Oxooctanoyl-CoA + H+ + NADPH <-> (R)-Hydroxyoctanoyl-CoA + NADP+  (cytosol)
   Genes: k141_186_43

6. R 3 Hydroxyacid Acyl CoA Synthetase  C40
   ATP + (R)-3-Hydroxybutanoate + CoA -> (R)-3-Hydroxybutyryl-CoA + AMP + Diphosphate  (cytosol)
   Genes: k141_178_96

7. 3 Hydroxy 4 Acetylthiobutanoyl CoA Hydrolase
   3 Hydroxy 4 acetylthiobutanyl CoA + H2O -> 3 Hydroxy 4 acetylthiobutanoic acid + CoA + H+  (cytosol)
   Genes: k141_146_47

8. 3R  3 Hydroxyacyl CoANADP oxidoreductase, EC 1.1.1.36
   3-Oxodecanoyl-CoA + H+ + NADPH <-> (R)-Hydroxydecanoyl-CoA + NADP+  (cytosol)
   Genes: k141_186_43

9. 3 hydroxyacyl Coa dehydratase   3R  3 hydroxydecanoyl CoA
   (R)-Hydroxydecanoyl-CoA <-> Trans-Dec-2-enoyl-CoA + H2O  (cytosol)
   Genes: k141_6_1

10. R hydroxy acyl CoA thioesterase  C100
   (R)-Hydroxydecanoyl-CoA + H2O -> 3 hydroxydecanoic acid + CoA + H+  (cytosol)
   Genes: k141_146_47

11. R 3 Hydroxyacid Acyl CoA Synthetase  C100
   3 hydroxydecanoic acid + ATP + CoA -> (R)-Hydroxydecanoyl-CoA + AMP + Diphosphate  (cytosol)
   Genes: k141_178_96

12. 3R  3 Hydroxyacyl CoANADP oxidoreductase
   3 oxo 4Z decenoyl CoA + H+ + NADPH <-> 3 Hydroxy 4Z decenoyl CoA + NADP+  (cytosol)
   Genes: k141_186_43

13. 3 hydroxyacyl Coa dehydratase   R  3 hydroxy  4Z  decenyl CoA
   3 Hydroxy 4Z decenoyl CoA <-> 2 trans 4 cis decadienoyl CoA + H2O  (cytosol)
   Genes: k141_6_1

14. R hydroxy phenyl acyl CoA thioesterase  C101
   3 Hydroxy 4Z decenoyl CoA + H2O -> 3 Hydroxy 4Z decenic acid + CoA + H+  (cytosol)
   Genes: k141_146_47

15. R 3 Hydroxyacid Acyl CoA Synthetase  C101
   3 Hydroxy 4Z decenic acid + ATP + CoA -> 3 Hydroxy 4Z decenoyl CoA + AMP + Diphosphate  (cytosol)
   Genes: k141_178_96

16. R  Hydroxyacyl CoANADP oxidoreductase
   3-Oxododecanoyl-CoA + H+ + NADPH <-> (R)-3-Hydroxydodecanoyl-CoA + NADP+  (cytosol)
   Genes: k141_186_43

17. 3 hydroxyacyl Coa dehydratase   3R  3 hydroxydodecanoyl CoA
   (R)-3-Hydroxydodecanoyl-CoA <-> Trans-Dodec-2-enoyl-CoA + H2O  (cytosol)
   Genes: k141_6_1

18. R hydroxy acyl CoA thioesterase  C120
   (R)-3-Hydroxydodecanoyl-CoA + H2O -> 3 Hydroxydodecanoic acid + CoA + H+  (cytosol)
   Genes: k141_146_47

19. R 3 Hydroxyacid Acyl CoA Synthetase  C120
   3 Hydroxydodecanoic acid + ATP + CoA -> (R)-3-Hydroxydodecanoyl-CoA + AMP + Diphosphate  (cytosol)
   Genes: k141_178_96

20. R  Hydroxyacyl CoANADP oxidoreductase
   3 oxo 5Z dodedecenyl CoA + H+ + NADPH <-> (R)-Hydroxydodecanoyl-5-en-CoA + NADP+  (cytosol)
   Genes: k141_186_43

21. 3 hydroxyacyl Coa dehydratase   3R  3 hydroxy  5Z  dodedecenyl CoA
   (R)-Hydroxydodecanoyl-5-en-CoA <-> Trans cis dodedeca 2 5 dienoyl CoA + H2O  (cytosol)
   Genes: k141_6_1

22. R hydroxy acyl CoA thioesterase  C121
   (R)-Hydroxydodecanoyl-5-en-CoA + H2O -> 3 Hydroxydodecanoic 5 en acid + CoA + H+  (cytosol)
   Genes: k141_146_47

23. R 3 Hydroxyacid Acyl CoA Synthetase  C121
   3 Hydroxydodecanoic 5 en acid + ATP + CoA -> (R)-Hydroxydodecanoyl-5-en-CoA + AMP + Diphosphate  (cytosol)
   Genes: k141_178_96

24. R  Hydroxyacyl CoANADP oxidoreductase
   3 oxo 6Z dodedecenyl CoA + H+ + NADPH <-> 3 hydroxy 6Z dodedecenyl CoA + NADP+  (cytosol)
   Genes: k141_186_43

25. 3 hydroxyacyl Coa dehydratase   R  3 hydroxy  6Z  dodedecenyl CoA
   3 hydroxy 6Z dodedecenyl CoA <-> Trans cis dodedec 2 6 dienoyl CoA + H2O  (cytosol)
   Genes: k141_6_1

26. R hydroxy acyl CoA thioesterase  C121d6
   3 hydroxy 6Z dodedecenyl CoA + H2O -> 3 Hydroxydodecanoic 6 en acid + CoA + H+  (cytosol)
   Genes: k141_146_47

27. R 3 Hydroxyacid Acyl CoA Synthetase  C121d6
   3 Hydroxydodecanoic 6 en acid + ATP + CoA -> 3 hydroxy 6Z dodedecenyl CoA + AMP + Diphosphate  (cytosol)
   Genes: k141_178_96

28. 3R  3 Hydroxyacyl CoANADP oxidoreductase, EC 1.1.1.36
   3-Oxotetradecanoyl-CoA + H+ + NADPH <-> (R)-3-hydroxytetradecanoyl-coa + NADP+  (cytosol)
   Genes: k141_186_43

29. 3 hydroxyacyl Coa dehydratase   3R  3 hydroxytetradecanoyl CoA
   (R)-3-hydroxytetradecanoyl-coa <-> H2O + Trans-Tetradec-2-enoyl-CoA  (cytosol)
   Genes: k141_6_1

30. R hydroxy acyl CoA thioesterase  C140
   (R)-3-hydroxytetradecanoyl-coa + H2O -> 3 Hydroxytetradecanoic acid + CoA + H+  (cytosol)
   Genes: k141_146_47

31. R 3 Hydroxyacid Acyl CoA Synthetase  C140
   3 Hydroxytetradecanoic acid + ATP + CoA -> (R)-3-hydroxytetradecanoyl-coa + AMP + Diphosphate  (cytosol)
   Genes: k141_178_96

32. R  Hydroxyacyl CoANADP oxidoreductase
   3 oxo 5Z tetradecenyl CoA + H+ + NADPH <-> 3 hydroxy 5Z tetradecenyl CoA + NADP+  (cytosol)
   Genes: k141_186_43

33. 3 hydroxyacyl Coa dehydratase   3R  3 hydroxy  5Z  tetradecenyl CoA
   3 hydroxy 5Z tetradecenyl CoA <-> H2O + Trans cis tetradeca 2 5 dienoyl CoA  (cytosol)
   Genes: k141_6_1

34. R hydroxy acyl CoA thioesterase  C141
   3 hydroxy 5Z tetradecenyl CoA + H2O -> 3 hydroxy 5Z tetradecenic acid + CoA + H+  (cytosol)
   Genes: k141_146_47

35. R 3 Hydroxyacid Acyl CoA Synthetase  C141
   3 hydroxy 5Z tetradecenic acid + ATP + CoA -> 3 hydroxy 5Z tetradecenyl CoA + AMP + Diphosphate  (cytosol)
   Genes: k141_178_96

36. R  Hydroxyacyl CoANADP oxidoreductase
   3 oxo 7Z tetradecenyl CoA + H+ + NADPH <-> (R)-3-hydroxy-cis-myristol-7-eoyl-CoA + NADP+  (cytosol)
   Genes: k141_186_43

37. 3 hydroxyacyl Coa dehydratase   3R  3 hydroxy  7Z  tetradecenyl CoA
   (R)-3-hydroxy-cis-myristol-7-eoyl-CoA <-> H2O + Trans cis tetradeca 2 7 dienoyl CoA  (cytosol)
   Genes: k141_6_1

38. R hydroxy acyl CoA thioesterase  C141
   (R)-3-hydroxy-cis-myristol-7-eoyl-CoA + H2O -> 3 hydroxy cis myristol 7 en + CoA + H+  (cytosol)
   Genes: k141_146_47

39. R 3 Hydroxyacid Acyl CoA Synthetase  C141
   3 hydroxy cis myristol 7 en + ATP + CoA -> (R)-3-hydroxy-cis-myristol-7-eoyl-CoA + AMP + Diphosphate  (cytosol)
   Genes: k141_178_96

40. R  Hydroxyacyl CoANADP oxidoreductase
   3 oxo 5Z 8Z tetradec dienyl CoA + H+ + NADPH <-> 3 hydroxy 5Z 8Z tetradecedienyl CoA + NADP+  (cytosol)
   Genes: k141_186_43

41. 3 hydroxyacyl Coa dehydratase   3R  3 hydroxy 5Z 8Z  tetradecedienyl CoA
   3 hydroxy 5Z 8Z tetradecedienyl CoA <-> H2O + Trans cis cis tetradec 2 5 8 trienoyl CoA  (cytosol)
   Genes: k141_6_1

42. R hydroxy acyl CoA thioesterase  C142
   3 hydroxy 5Z 8Z tetradecedienyl CoA + H2O -> 3 hydroxy 5Z 8Z tetradecedienic acid + CoA + H+  (cytosol)
   Genes: k141_146_47

43. R 3 Hydroxyacid Acyl CoA Synthetase  C142
   3 hydroxy 5Z 8Z tetradecedienic acid + ATP + CoA -> 3 hydroxy 5Z 8Z tetradecedienyl CoA + AMP + Diphosphate  (cytosol)
   Genes: k141_178_96

44. 3R  3 Hydroxyacyl CoANADP oxidoreductase, EC 1.1.1.36
   3-Oxohexanoyl-CoA + H+ + NADPH <-> (R)-Hydroxyhexanoyl-CoA + NADP+  (cytosol)
   Genes: k141_186_43

45. 3 hydroxyacyl Coa dehydratase   3R  3 hydroxyhexanoyl CoA
   (R)-Hydroxyhexanoyl-CoA <-> H2O + Trans-Hex-2-enoyl-CoA  (cytosol)
   Genes: k141_6_1

46. R hydroxy acyl CoA thioesterase  C60
   (R)-Hydroxyhexanoyl-CoA + H2O -> 3 hydroxyhexanoic acid + CoA + H+  (cytosol)
   Genes: k141_146_47

47. R 3 Hydroxyacid Acyl CoA Synthetase  C60
   3 hydroxyhexanoic acid + ATP + CoA -> (R)-Hydroxyhexanoyl-CoA + AMP + Diphosphate  (cytosol)
   Genes: k141_178_96

48. 3R  3 Hydroxyacyl CoANADP oxidoreductase
   3 oxoheptanoyl CoA + H+ + NADPH <-> 3 Hydroxyheptanoyl CoA + NADP+  (cytosol)
   Genes: k141_186_43

49. 3 hydroxyacyl Coa dehydratase   3R  3 hydroxyheptanoyl CoA
   3 Hydroxyheptanoyl CoA <-> H2O + Hep 2 enoyl CoA  (cytosol)
   Genes: k141_6_1

50. R hydroxy acyl CoA thioesterase  C70
   3 Hydroxyheptanoyl CoA + H2O -> 3 hydroxyheptanoic acid + CoA + H+  (cytosol)
   Genes: k141_146_47

51. R 3 Hydroxyacid Acyl CoA Synthetase  C70
   3 hydroxyheptanoic acid + ATP + CoA -> 3 Hydroxyheptanoyl CoA + AMP + Diphosphate  (cytosol)
   Genes: k141_178_96

52. 3R  3 Hydroxyacyl CoANADP oxidoreductase
   3 Oxononanoyl CoA + H+ + NADPH <-> 3 Hydroxynonanoyl CoA + NADP+  (cytosol)
   Genes: k141_186_43

53. 3 hydroxyacyl Coa dehydratase   3R  3 hydroxynonanoyl CoA
   3 Hydroxynonanoyl CoA <-> H2O + Nona 2 enoyl CoA  (cytosol)
   Genes: k141_6_1

54. R hydroxy acyl CoA thioesterase  C90
   3 Hydroxynonanoyl CoA + H2O -> 3 hydroxynonanoic acid + CoA + H+  (cytosol)
   Genes: k141_146_47

55. R 3 Hydroxyacid Acyl CoA Synthetase  C90
   3 hydroxynonanoic acid + ATP + CoA -> 3 Hydroxynonanoyl CoA + AMP + Diphosphate  (cytosol)
   Genes: k141_178_96

56. R  Hydroxyacyl CoANADP oxidoreductase
   3 Oxophenyldecanoyl CoA + H+ + NADPH <-> 3 Hydroxyphenyldecanoyl CoA + NADP+  (cytosol)
   Genes: k141_186_43

57. 3 hydroxyacyl Coa dehydratase   3R  3 hydroxyphenyldecanoyl CoA
   3 Hydroxyphenyldecanoyl CoA <-> H2O + Phenyl deca 2 enoyl CoA  (cytosol)
   Genes: k141_6_1

58. R hydroxy phenyl acyl CoA thioesterase  Phenyl C100
   3 Hydroxyphenyldecanoyl CoA + H2O -> 3 Hydroxy 10 phenyldecanoic acid + CoA + H+  (cytosol)
   Genes: k141_146_47

59. R 3 Hydroxyacid Acyl CoA Synthetase  Phenyl C100
   3 Hydroxy 10 phenyldecanoic acid + ATP + CoA -> 3 Hydroxyphenyldecanoyl CoA + AMP + Diphosphate  (cytosol)
   Genes: k141_178_96

60. R  Hydroxyacyl CoANADP oxidoreductase
   3 Oxophenylbutanoyl CoA + H+ + NADPH <-> 3 Hydroxyphenylbutanoyl CoA + NADP+  (cytosol)
   Genes: k141_186_43

61. 3 hydroxyacyl Coa dehydratase   3R  3 hydroxyphenylbutanoyl CoA
   3 Hydroxyphenylbutanoyl CoA <-> H2O + 4 Phenyl but 2 enoyl CoA  (cytosol)
   Genes: k141_6_1

62. R hydroxy phenyl acyl CoA thioesterase  Phenyl C40
   3 Hydroxyphenylbutanoyl CoA + H2O -> 3 Hydroxyphenylbutanoic acid + CoA + H+  (cytosol)
   Genes: k141_146_47

63. R 3 Hydroxyacid Acyl CoA Synthetase  Phenyl C40
   3 Hydroxyphenylbutanoic acid + ATP + CoA -> 3 Hydroxyphenylbutanoyl CoA + AMP + Diphosphate  (cytosol)
   Genes: k141_178_96

64. R  Hydroxyacyl CoANADP oxidoreductase
   3 Oxophenylpentanoyl CoA + H+ + NADPH <-> 3 Hydroxyphenylpentanoyl CoA + NADP+  (cytosol)
   Genes: k141_186_43

65. 3 hydroxyacyl Coa dehydratase   3R  3 hydroxyphenylpentanoyl CoA
   3 Hydroxyphenylpentanoyl CoA <-> H2O + Phenyl pent 2 enoyl CoA  (cytosol)
   Genes: k141_6_1

66. R hydroxy phenyl acyl CoA thioesterase  Phenyl C50
   3 Hydroxyphenylpentanoyl CoA + H2O -> 3 Hydroxy 5 phenylpentanoic acic + CoA + H+  (cytosol)
   Genes: k141_146_47

67. R 3 Hydroxyacid Acyl CoA Synthetase  Phenyl C50
   3 Hydroxy 5 phenylpentanoic acic + ATP + CoA -> 3 Hydroxyphenylpentanoyl CoA + AMP + Diphosphate  (cytosol)
   Genes: k141_178_96

68. R  Hydroxyacyl CoANADP oxidoreductase
   3 Oxophenylhexanoyl CoA + H+ + NADPH <-> 3 Hydroxyphenylhexanoyl CoA + NADP+  (cytosol)
   Genes: k141_186_43

69. 3 hydroxyacyl Coa dehydratase   3R  3 hydroxyphenylhexanoyl CoA
   3 Hydroxyphenylhexanoyl CoA <-> H2O + Phenyl hexa 2 enoyl CoA  (cytosol)
   Genes: k141_6_1

70. R hydroxy phenyl acyl CoA thioesterase  Phenyl C60
   3 Hydroxyphenylhexanoyl CoA + H2O -> 3 Hydroxy 6 phenylhexanoic acid + CoA + H+  (cytosol)
   Genes: k141_146_47

71. R 3 Hydroxyacid Acyl CoA Synthetase  Phenyl C60
   3 Hydroxy 6 phenylhexanoic acid + ATP + CoA -> 3 Hydroxyphenylhexanoyl CoA + AMP + Diphosphate  (cytosol)
   Genes: k141_178_96

72. R  Hydroxyacyl CoANADP oxidoreductase
   3 Oxophenylheptanoyl CoA + H+ + NADPH <-> 3 Hydroxyphenylheptanoyl CoA + NADP+  (cytosol)
   Genes: k141_186_43

73. 3 hydroxyacyl Coa dehydratase   3R  3 hydroxyphenylheptanoyl CoA
   3 Hydroxyphenylheptanoyl CoA <-> H2O + Phenyl hepta 2 enoyl CoA  (cytosol)
   Genes: k141_6_1

74. R hydroxy phenyl acyl CoA thioesterase  Phenyl C70
   3 Hydroxyphenylheptanoyl CoA + H2O -> 3 Hydroxy 7 phenylheptanoic acid + CoA + H+  (cytosol)
   Genes: k141_146_47

75. R 3 Hydroxyacid Acyl CoA Synthetase  Phenyl C70
   3 Hydroxy 7 phenylheptanoic acid + ATP + CoA -> 3 Hydroxyphenylheptanoyl CoA + AMP + Diphosphate  (cytosol)
   Genes: k141_178_96

76. R  Hydroxyacyl CoANADP oxidoreductase
   3 Oxophenyloctanoyl CoA + H+ + NADPH <-> 3 Hydroxyphenyloctanoyl CoA + NADP+  (cytosol)
   Genes: k141_186_43

77. 3 hydroxyacyl Coa dehydratase   3R  3 hydroxyphenyloctanoyl CoA
   3 Hydroxyphenyloctanoyl CoA <-> H2O + Phenyl octa 2 enoyl CoA  (cytosol)
   Genes: k141_6_1

78. R hydroxy phenyl acyl CoA thioesterase  Phenyl C80
   3 Hydroxyphenyloctanoyl CoA + H2O -> 3 Hydroxy 8 phenyloctanoic acid + CoA + H+  (cytosol)
   Genes: k141_146_47

79. R 3 Hydroxyacid Acyl CoA Synthetase  Phenyl C80
   3 Hydroxy 8 phenyloctanoic acid + ATP + CoA -> 3 Hydroxyphenyloctanoyl CoA + AMP + Diphosphate  (cytosol)
   Genes: k141_178_96

80. R  Hydroxyacyl CoANADP oxidoreductase
   3 Oxophenylnonanoyl CoA + H+ + NADPH <-> 3 Hydroxyphenylnonanoyl CoA + NADP+  (cytosol)
   Genes: k141_186_43

81. 3 hydroxyacyl Coa dehydratase   3R  3 hydroxyphenylnonanoyl CoA
   3 Hydroxyphenylnonanoyl CoA <-> H2O + Phenyl nona 2 enoyl CoA  (cytosol)
   Genes: k141_6_1

82. R hydroxy phenyl acyl CoA thioesterase  Phenyl C90
   3 Hydroxyphenylnonanoyl CoA + H2O -> 3 Hydroxy 9 phenylnonanoic acid + CoA + H+  (cytosol)
   Genes: k141_146_47

83. R 3 Hydroxyacid Acyl CoA Synthetase  Phenyl C90
   3 Hydroxy 9 phenylnonanoic acid + ATP + CoA -> 3 Hydroxyphenylnonanoyl CoA + AMP + Diphosphate  (cytosol)
   Genes: k141_178_96

84. R  Hydroxyacyl CoANADP oxidoreductase
   3 Oxo 6 acetylthiohexanoyl CoA + H+ + NADPH <-> 3 Hydroxy 6 acetylthiohexanoyl CoA + NADP+  (cytosol)
   Genes: k141_186_43

85. 3 hydroxyacyl Coa dehydratase   3R  3 hydroxy 6 acetylthiohexanoyl CoA
   3 Hydroxy 6 acetylthiohexanoyl CoA <-> 6 acetylthiohex 2 enoyl CoA + H2O  (cytosol)
   Genes: k141_6_1

86. R hydroxy acetylthio acyl CoA thioesterase  Acetylthio C60
   3 Hydroxy 6 acetylthiohexanoyl CoA + H2O -> 3 Hydroxy 6acetylthiohexanoic acid + CoA + H+  (cytosol)
   Genes: k141_146_47

87. R 3 Hydroxyacid Acyl CoA Synthetase  Acetylthio C60
   3 Hydroxy 6acetylthiohexanoic acid + ATP + CoA -> 3 Hydroxy 6 acetylthiohexanoyl CoA + AMP + Diphosphate  (cytosol)
   Genes: k141_178_96

88. R 3 Hydroxyacid Acyl CoA Synthetase  C160
   3 Hydroxyhexadecanoic acid + ATP + CoA -> 3 Hydroxyhexadecanoyl CoA + AMP + Diphosphate  (cytosol)
   Genes: k141_178_96

89. 3 hydroxyacyl Coa dehydratase   3R  3 hydroxyhexadecanoyl CoA
   3 Hydroxyhexadecanoyl CoA <-> H2O + Trans-Hexadec-2-enoyl-CoA  (cytosol)
   Genes: k141_6_1

90. R hydroxy acyl CoA thioesterase  C160
   3 Hydroxyhexadecanoyl CoA + H2O -> 3 Hydroxyhexadecanoic acid + CoA + H+  (cytosol)
   Genes: k141_146_47

91. R 3 Hydroxyacid Acyl CoA Synthetase  C50
   3 Hydroxypentanoic acid + ATP + CoA -> 3 Hydroxpypentoyl CoA + AMP + Diphosphate  (cytosol)
   Genes: k141_178_96

92. 3 hydroxyacyl Coa dehydratase   3R  3 hydroxypentanoyl CoA
   3 Hydroxpypentoyl CoA <-> H2O + Pent-2-enoyl-CoA  (cytosol)
   Genes: k141_6_1

93. R hydroxy acyl CoA thioesterase  C50
   3 Hydroxpypentoyl CoA + H2O -> 3 Hydroxypentanoic acid + CoA + H+  (cytosol)
   Genes: k141_146_47

94. R 3 Hydroxyacid Acyl CoA Synthetase  Acetylthio C40
   3 Hydroxy 4 acetylthiobutanoic acid + ATP + CoA -> 3 Hydroxy 4 acetylthiobutanyl CoA + AMP + Diphosphate  (cytosol)
   Genes: k141_178_96

95. 3 hydroxyacyl Coa dehydratase   3R  3 hydroxy 4 acetylthiobutanoyl CoA
   3 Hydroxy 4 acetylthiobutanyl CoA <-> 4 acetylthiobut 2 enoyl CoA + H2O  (cytosol)
   Genes: k141_6_1

96. R hydroxy acetylthio acyl CoA thioesterase  Acetylthio C40
   3 Hydroxy 4 acetylthiobutanyl CoA + H2O -> 3 Hydroxy 4 acetylthiobutanoic acid + CoA + H+  (cytosol)
   Genes: k141_146_47

Subsystem: PHAs Metabolism